One subsystem of EMBL GEMs Prevotella enoeca F0113, a genome-scale metabolic model of Prevotella enoeca F0113: 20 reactions and 11 genes.
The model file names no subsystems; reactions are grouped by the subsystem or pathway that their identifiers have in BiGG, VMH, KEGG or MetaCyc, so a group may be only a fragment of its pathway.

- Calcium [cytosol] + Sodium [periplasm] <-> Sodium [cytosol] + Calcium [periplasm]. Calcium / sodium antiporter (1:1), no gene assigned.
- Cadmium [periplasm] -> Cadmium [cytosol]. Cadmium (+2) transport in via permease (no H+), no gene assigned.
- H+ [cytosol] + 2 Chloride [periplasm] -> 2 Chloride [cytosol] + H+ [periplasm]. Chloride transport out via proton antiport (2:1) (periplasm), encoded by WP_025066499.1.
- Co2+ [periplasm] -> Co2+ [cytosol]. Cobalt transport in via permease (no H+), no gene assigned.
- ATP [cytosol] + H2O [cytosol] + Fe2+ [periplasm] -> ADP [cytosol] + Fe2+ [cytosol] + H+ [cytosol] + Phosphate [cytosol]. Iron (II) transport via ABC system (periplasm), encoded by WP_025066401.1 or WP_060544508.1.
- ATP [cytosol] + H2O [cytosol] + Fe-enterobactin [periplasm] -> ADP [cytosol] + Fe-enterobactin [cytosol] + H+ [cytosol] + Phosphate [cytosol]. Fe-enterobactin transport via ABC system (periplasm) (EC 3.6.3.34), no gene assigned.
- FADH2 + 2 Fe-enterobactin -> 2 Enterochelin + FAD + 2 Fe2+ + 2 H+ in the cytosol. Fe-enterobactin reduction (Fe(III)-unloading), no gene assigned.
- Enterochelin [periplasm] + H+ [periplasm] -> H+ [cytosol] + Enterochelin [extracellular space]. Enterochelin transport (secretion periplasm), no gene assigned.
- H+ [periplasm] + Potassium [periplasm] -> H+ [cytosol] + Potassium [cytosol]. Potassium transport in via proton symport (periplasm), encoded by WP_025066352.1.
- ATP [cytosol] + H2O [cytosol] + Magnesium [periplasm] -> ADP [cytosol] + H+ [cytosol] + Magnesium [cytosol] + Phosphate [cytosol]. Magnesium (Mg+2) ABC transporter (ubtake, periplasm) (EC 3.6.3.2), encoded by WP_036889085.1.
- Sodium [cytosol] + H+ [periplasm] -> H+ [cytosol] + Sodium [periplasm]. Sodium transport out via proton antiport (cytoplasm to periplasm), encoded by WP_060544244.1.
- Ammonium [periplasm] <-> Ammonium [cytosol]. Ammonia reversible transport (periplasm), spontaneous (no gene).
- ATP [cytosol] + H2O [cytosol] + Salmochelin-S4-Fe-III [periplasm] -> ADP [cytosol] + H+ [cytosol] + Phosphate [cytosol] + Salmochelin-S4-Fe-III [cytosol]. Salmochelin S4 Fe III transport via ABC system periplasm, no gene assigned.
- FADH2 + 2 Salmochelin-S4-Fe-III -> FAD + 2 Fe2+ + 2 H+ + 2 Salmochelin-S4 in the cytosol. Salmochelin S4 Fe III reduction Fe III unloading, no gene assigned.
- H+ [periplasm] + Salmochelin-S4 [periplasm] -> H+ [cytosol] + Salmochelin-S4 [extracellular space]. Salmochelin S4 transport secretion periplasm, no gene assigned.
- H+ [periplasm] + Sulfate [periplasm] -> H+ [cytosol] + Sulfate [cytosol]. Sulfate transport in via proton symport (periplasm to cytoplasm), no gene assigned.
- ATP [cytosol] + Cu2+ [cytosol] + H2O [cytosol] -> ADP [cytosol] + H+ [cytosol] + Phosphate [cytosol] + Cu2+ [periplasm]. Copper (Cu+2) ABC transporter (periplasm) (EC 3.6.3.4), encoded by WP_060544403.1.
- Cu2+ [periplasm] -> Cu2+ [cytosol]. Copper transport in via permease (no H+), no gene assigned.
- ATP [cytosol] + H2O [cytosol] + Zinc [cytosol] -> ADP [cytosol] + H+ [cytosol] + Phosphate [cytosol] + Zinc [periplasm]. Zinc (Zn+2) ABC transporter, efflux (periplasm) (EC 3.6.3.5), encoded by WP_060544494.1.
- ATP [cytosol] + H2O [cytosol] + Zinc [periplasm] -> ADP [cytosol] + H+ [cytosol] + Phosphate [cytosol] + Zinc [cytosol]. Zinc (Zn+2) transport via ABC system (periplasm) (EC 3.6.3.5), encoded by WP_025065964.1 and WP_025066294.1 and WP_025066295.1.

Genes: WP_025066499.1, WP_060544403.1, WP_025066401.1, WP_060544508.1, WP_025066352.1, WP_036889085.1, WP_060544244.1, WP_060544494.1, WP_025065964.1, WP_025066294.1, WP_025066295.1

Subsystem: Inorganic Ion Transport and Metabolism